Lactobacillus paracasei subsp. paracasei CNCM I-4649 (Tjmoutinho/Lactobacillus), a genome-scale metabolic model of Lacticaseibacillus paracasei subsp. paracasei: subsystems with one or two reactions
The model file names no subsystems; reactions are grouped by the subsystem or pathway that their identifiers have in BiGG, VMH, KEGG or MetaCyc, so a group may be only a fragment of its pathway.

Biosynthesis of siderophore group nonribosomal peptides
- H2O + Isochorismate -> Pyruvate + 2,3-Dihydroxy-2,3-dihydrobenzoate in the cytosol. Isochorismate pyruvate-hydrolase (EC 3.3.2.1), encoded by 1256211_._3_._peg_._1471.

Limonene and pinene degradation
- H2O + NAD + trans-2-Methyl-5-isopropylhexa-2,5-dienal <-> NADH + 2 H+ + trans-2-Methyl-5-isopropylhexa-2,5-dienoic acid in the cytosol. trans-2-Methyl-5-isopropylhexa-2,5-dienal dehydrogenase (EC 1.2.1.-), encoded by 1256211_._3_._peg_._2148.
- H2O + NAD + cis-2-Methyl-5-isopropylhexa-2,5-dienal <-> NADH + 2 H+ + cis-2-Methyl-5-isopropylhexa-2,5-dienoic acid in the cytosol. cis-2-Methyl-5-isopropylhexa-2,5-dienal dehydrogenase (EC 1.2.1.-), encoded by 1256211_._3_._peg_._2148.

S-adenosyl-L-methionine cycle I
- S-Ribosylhomocysteine -> Homocysteine + 4-5-dihydroxy-2-3-pentanedione in the cytosol. S-ribosylhomocysteine lyase (EC 4.4.1.21), encoded by 1256211_._3_._peg_._247.

superpathway of purines degradation in plants
- H2O + H+ + Guanosine <-> NH3 + Xanthosine in the cytosol. Guanosine aminohydrolase (EC 3.5.4.15), encoded by 1256211_._3_._peg_._1868.

glycerol-3-phosphate to cytochrome bo oxidase electron transfer
- Glycerol-3-phosphate + Ubiquinone-8 -> Glycerone-phosphate + Ubiquinol-8 in the cytosol. sn-glycerol 3-phosphate:ubiquinone-8 oxidoreductase (EC 1.1.5.3, 1.1.99.5), encoded by 1256211_._3_._peg_._2652.
- Glycerol-3-phosphate + 2-Demethylmenaquinone 8 -> Glycerone-phosphate + 2-Demethylmenaquinol 8 in the cytosol. anaerobic glycerol-3-phosphate dehydrogenase (EC 1.1.5.3, 1.1.99.5), encoded by 1256211_._3_._peg_._2652.

(aminomethyl)phosphonate degradation
- H2O + PPi -> 2 Phosphate + H+ in the cytosol. diphosphate phosphohydrolase (EC 3.6.1.1), encoded by 1256211_._3_._peg_._462 or 1256211_._3_._peg_._1269.

Phosphonate and phosphinate metabolism
- CTP + Ciliatine <-> PPi + H+ + CMPciliatine in the cytosol. CTP:ethanolamine-phosphate cytidylyltransferase (EC 2.7.7.14), encoded by 1256211_._3_._peg_._1168.

Ascorbate and aldarate metabolism
- D-Mucic acid -> H2O + 5-Dehydro-4-deoxy-D-glucarate in the cytosol. galactarate hydro-lyase (5-dehydro-4-deoxy-D-glucarate-forming) (EC 4.2.1.42), encoded by 1256211_._3_._peg_._2296.
- H2O + L-Ascorbate 6-phosphate -> 3-keto-L-gulonate-6-phosphate in the cytosol. L-ascorbate 6-phosphate lactonase (EC 3.1.1.-), encoded by 1256211_._3_._peg_._1245.

pyruvate fermentation to opines
- H2O + NAD + beta-Alanopine <-> NADH + Pyruvate + H+ + beta-Alanine in the cytosol. N-(D-1-carboxyethyl)-beta-alanine:NAD+ oxidoreductase (beta-alanine-forming) (EC 1.5.1.26), encoded by 1256211_._3_._peg_._485.

Phenylalanine metabolism
- NAD + CoA + Acetaldehyde <-> NADH + Acetyl-CoA + H+ in the cytosol. acetaldehyde:NAD+ oxidoreductase (CoA-acetylating) (EC 1.2.1.10), encoded by 1256211_._3_._peg_._239.
- 2-Oxoglutarate + L-Phenylalanine <-> L-Glutamate + Phenylpyruvate in the cytosol. L-Phenylalanine:2-oxoglutarate aminotransferase (EC 2.6.1.1, 2.6.1.5, 2.6.1.57), encoded by (1256211_._3_._peg_._2074 or 1256211_._3_._peg_._2704) or (1256211_._3_._peg_._1866 or 1256211_._3_._peg_._2770).

Fatty Acid Degradation
- 2 Acetyl-CoA <-> CoA + Acetoacetyl-CoA in the cytosol. Acetyl-CoA:acetyl-CoA C-acetyltransferase (EC 2.3.1.9), encoded by 1256211_._3_._peg_._554 or 1256211_._3_._peg_._554.
- NAD + 1-Alcohol <-> NADH + H+ + RCHO in the cytosol. primary_alcohol:NAD+ oxidoreductase (EC 1.1.1.1, 1.1.1.71), encoded by 1256211_._3_._peg_._2358 or 1256211_._3_._peg_._239.

Steroid biosynthesis
- S-Adenosyl-L-methionine + Cycloartenol <-> S-Adenosyl-homocysteine + H+ + 24-Methylenecycloartanol in the cytosol. rxn07312 (EC 2.1.1.41), encoded by 1256211_._3_._peg_._484.
- S-Adenosyl-L-methionine + Zymosterol <-> S-Adenosyl-homocysteine + H+ + Fecosterol in the cytosol. S-Adenosyl-L-methionine:zymosterol C-methyltransferase (EC 2.1.1.41), encoded by 1256211_._3_._peg_._484.

fructan biosynthesis
- 2 Sucrose <-> D-Glucose + 1F-beta-D-Fructosylsucrose in the cytosol. sucrose:sucrose 1'-beta-D-fructosyltransferase (EC 2.4.1.99), encoded by 1256211_._3_._peg_._1198 or 1256211_._3_._peg_._703.

glycerol degradation I
- Glycerol [cytosol] <-> Glycerol [extracellular]. glycerol transport in/out via diffusion reversible, encoded by 1256211_._3_._peg_._14 or 1256211_._3_._peg_._2653.

Clavulanic acid biosynthesis
- L-Arginine + Glyceraldehyde3-phosphate <-> Phosphate + H+ + L-N2-(2-Carboxyethyl)arginine in the cytosol. rxn03762 (EC 2.5.1.66), encoded by 1256211_._3_._peg_._940.

Synthesis and degradation of ketone bodies
- H2O + Acetyl-CoA + Acetoacetyl-CoA -> CoA + H+ + HMG-CoA in the cytosol. acetyl-CoA:acetoacetyl-CoA C-acetyltransferase (thioester-hydrolysing, carboxymethyl-forming) (EC 2.3.3.10, 4.1.3.5), encoded by 1256211_._3_._peg_._144.

Arachidonic acid metabolism
- 2 GSH + 15(S)-HPETE <-> H2O + Oxidized glutathione + 15(S)-HETE in the cytosol. Glutathione: 15-HPETE oxidoreductase (EC 1.11.1.9), encoded by 1256211_._3_._peg_._1250.
- 2 GSH + 5(S)-HPETE <-> H2O + Oxidized glutathione + 5-HETE in the cytosol. Glutathione: 5-HPETE oxidoreductase (EC 1.11.1.9), encoded by 1256211_._3_._peg_._1250.

Ether lipid metabolism
- CMP + 2 H+ + Plasmenylethanolamine <-> CDPethanolamine + 1-Alkenyl-2-acylglycerol in the cytosol. rxn07261 (EC 2.7.8.1), encoded by 1256211_._3_._peg_._689.
- CDPethanolamine + 1-Alkyl-2-acylglycerol <-> CMP + 2 H+ + 1-Alkyl-2-acylglycerophosphoethanolamine in the cytosol. CDPethanolamine:1-alkyl-2-acylglycerol ethanolaminephosphotransferase (EC 2.7.8.1), encoded by 1256211_._3_._peg_._689.

succinoglycan biosynthesis
- UDP-galactose + Undecaprenylphosphate <-> UMP + alpha-D-Galactosyl-diphosphoundecaprenol in the cytosol. UDP galactose:undecaprenyl-phosphate galactose phosphotransferase (EC 2.7.8.6), encoded by 1256211_._3_._peg_._1853 or 1256211_._3_._peg_._2697.

Selenocompound metabolism
- H+ + Selenophosphate + L-Seryl-tRNA(Sec) <-> Phosphate + L-Selenocysteinyl-tRNA(Sec) in the cytosol. selenophosphate:L-seryl-tRNASec selenium transferase (EC 2.9.1.1), encoded by 1256211_._3_._peg_._1163 or 1256211_._3_._peg_._2337.

superoxide radicals degradation
- 2 H+ + 2 O2- -> O2 + H2O2 in the cytosol. Superoxide:superoxide oxidoreductase (EC 1.15.1.1), encoded by 1256211_._3_._peg_._2121.

Polycyclic aromatic hydrocarbon degradation
- H2O + NAD + 1-Hydroxy-2-naphthaldehyde <-> NADH + 2 H+ + 1-Hydroxy-2-naphthoate in the cytosol. rxn03921 (EC 1.2.1.-), encoded by 1256211_._3_._peg_._2148.
- H2O + NAD + o-Formylbenzoic acid <-> NADH + 2 H+ + Phthalate in the cytosol. 2-formylbenzoate:NAD+ oxidoreductase (EC 1.2.1.78), encoded by 1256211_._3_._peg_._2148.

Lysine degradation
- 2-Oxo-6-aminocaproate -> H2O + H+ + delta1-Piperideine-2-carboxylate in the cytosol. 6-Amino-2-oxohexanoate cyclation, no gene assigned.
- H2O + NADP + Lysopine <-> NADPH + Pyruvate + L-Lysine + H+ in the cytosol. N2-(D-1-carboxylethyl)-L-lysine:NADP+ oxidoreductase (L-lysine-forming) (EC 1.5.1.16), encoded by 1256211_._3_._peg_._2103.

rubber biosynthesis
- Isopentenyldiphosphate + Farnesyldiphosphate -> PPi + H+ + trans,trans,cis-Geranylgeranyl diphosphate in the cytosol. Farnesyl diphosphate:Isopentenyl diphosphate farnesyl cistransferase (EC 2.5.1.-), encoded by 1256211_._3_._peg_._2091.

Nitrogen metabolism
- H2O + NADP + Nitrite <-> NADPH + H+ + Nitrate in the cytosol. nitrite:NADP+ oxidoreductase (EC 1.7.1.2, 1.7.1.3), encoded by 1256211_._3_._peg_._1760.

sophoraflavanone G biosynthesis
- DMAPP + Leachianone G <-> PPi + H+ + Sophoraflavanone G in the cytosol. dimethylallyl-diphosphate:leachianone-G 2''-dimethylallyltransferase (EC 2.5.1.71), encoded by 1256211_._3_._peg_._1204.

glycerol degradation V
- Phosphoenolpyruvate + Glycerone <-> Pyruvate + Glycerone-phosphate in the cytosol. Phosphoenolpyruvate:glycerone phosphotransferase (EC 2.7.1.121), encoded by 1256211_._3_._peg_._992 or 1256211_._3_._peg_._992 or 1256211_._3_._peg_._362 or 1256211_._3_._peg_._361.

heterolactic fermentation
- NAD + 6-Phospho-D-gluconate <-> NADH + CO2 + D-Ribulose5-phosphate in the cytosol. rxn11040 (EC 1.1.1.343, 1.1.1.44), encoded by 1256211_._3_._peg_._1508.

ATP biosynthesis
- ADP [cytosol] + Phosphate [cytosol] + 4 H+ [extracellular] <-> H2O [cytosol] + ATP [cytosol] + 3 H+ [cytosol]. F(1)-ATPase (EC 3.6.3.14, 7.1.2.2), encoded by (1256211_._3_._peg_._947 or 1256211_._3_._peg_._993) and 1256211_._3_._peg_._948 and 1256211_._3_._peg_._949 and 1256211_._3_._peg_._950 and 1256211_._3_._peg_._994.

D-Alanine metabolism
- L-Alanine <-> D-Alanine in the cytosol. alanine racemase (EC 5.1.1.1), encoded by (1256211_._3_._peg_._406 or 1256211_._3_._peg_._66) or (1256211_._3_._peg_._1505 or 1256211_._3_._peg_._2469).
- ATP + 2 D-Alanine -> ADP + Phosphate + H+ + Ala-Ala in the cytosol. D-AlanineD-Alanine ligase (ADP-forming) (EC 6.3.2.4), no gene assigned.

Lipopolysaccharide biosynthesis
- CTP + KDO -> PPi + H+ + CMP-KDO in the cytosol. CTP:3-deoxy-D-manno-octulosonate cytidylyltransferase (EC 2.7.7.38), encoded by 1256211_._3_._peg_._2090.

superpathway of methylglyoxal degradation
- D-Lactate + Ubiquinone-8 -> Pyruvate + Ubiquinol-8 in the cytosol. D-lactate dehydrogenase (EC 1.1.-.-, 1.1.2.4, 1.1.5.-), encoded by 1256211_._3_._peg_._2073 or 1256211_._3_._peg_._676.

dibenzothiophene desulfurization
- H2O + 2'-Hydroxybiphenyl-2-sulfinate <-> Sulfite + 2-Biphenylol in the cytosol. 2'-hydroxybiphenyl-2-sulfinate sulfohydrolase (EC 3.13.1.3), encoded by 1256211_._3_._peg_._165 or 1256211_._3_._peg_._2332.

lactose degradation II
- H2O + 3-Ketolactose <-> beta-D-Glucose + 3-Keto-beta-D-galactose in the cytosol. 3-Ketolactose galactohydrolase (EC 3.2.1.23), encoded by 1256211_._3_._peg_._2197 or 1256211_._3_._peg_._2198.

Carotenoid biosynthesis
- Violaxanthin <-> Neoxanthin in the cytosol. violaxanthin-neoxanthin isomerase (epoxide-opening) (EC 5.3.99.9), encoded by 1256211_._3_._peg_._2050.
- 9'-cis-Neoxanthin <-> 9-cis-Violaxanthin in the cytosol. violaxanthin-neoxanthin isomerase (epoxide-opening) (EC 5.3.99.9), encoded by 1256211_._3_._peg_._2050.

Cyanoamino acid metabolism
- (Z)-Phenylacetaldehyde oxime <-> H2O + Benzyl cyanide in the cytosol. (Z)-phenylacetaldehyde-oxime hydro-lyase (EC 4.99.1.7), encoded by 1256211_._3_._peg_._406 or 1256211_._3_._peg_._66.

ophiobolin F biosynthesis
- Isopentenyldiphosphate + Geranylgeranyl diphosphate -> PPi + H+ + pendp in the cytosol. geranylgeranyl-diphosphate:isopentenyl-diphosphate transtransferase (EC 2.5.1.81), encoded by (1256211_._3_._peg_._2314 or 1256211_._3_._peg_._450) or 1256211_._3_._peg_._2313.

Metabolism of xenobiotics by cytochrome P450
- NADH + H+ + Chloral hydrate <-> H2O + NAD + Trichloroethanol in the cytosol. Trichloroethanol:NAD+ oxidoreductase (EC 1.1.1.1), encoded by 1256211_._3_._peg_._2358 or 1256211_._3_._peg_._239.

Glycosphingolipid biosynthesis - ganglio series
- CMP-N-acetylneuraminate + GM3 <-> CMP + H+ + GD3 in the cytosol. CMP-N-acetylneuraminate:alpha-N-acetylneuraminyl-2,3-beta-D-galactoside alpha-2,8-N-acetylneuraminyltransferase (EC 2.4.99.8), encoded by 1256211_._3_._peg_._1664.
- H2O + GM1 <-> Galactose + GM2 in the cytosol. D-Galactosyl-N-acetyl-D-galactosaminyl-(N-acetylneuraminyl)-D- galactosyl-D-glucosylceramide galactohydrolase (EC 3.2.1.23), encoded by 1256211_._3_._peg_._2197 or 1256211_._3_._peg_._2198.

long-chain fatty acid activation
- ATP + CoA + ocdca -> PPi + AMP + H+ + strcoa in the cytosol. acyl-coenzyme A ligase (EC 6.2.1.3), encoded by 1256211_._3_._peg_._2524.
- ATP + CoA + Myristic acid -> PPi + AMP + H+ + Myristoyl-CoA in the cytosol. acyl-coenzyme A ligase (EC 6.2.1.3), encoded by 1256211_._3_._peg_._2524.

vicianin bioactivation
- Mandelonitrile + Vicianose <-> H2O + (R)-Vicianin in the cytosol. rxn02604 (EC 3.2.1.119), encoded by 1256211_._3_._peg_._2378.

L-lysine biosynthesis V
- NADPH + H+ + N2-Acetyl-L-aminoadipyl-delta-phosphate -> NADP + Phosphate + N2-Acetyl-L-aminoadipate semialdehyde in the cytosol. rxn04658 (EC 1.2.1.-), encoded by 1256211_._3_._peg_._2148.

superpathway of cytosolic glycolysis (plants), pyruvate dehydrogenase and TCA cycle
- NAD + CoA + 2-Oxoglutarate <-> NADH + CO2 + Succinyl-CoA in the cytosol. 2-Oxoglutarate dehydrogenase complex (EC 1.2.1.M9, 1.2.4.2, 1.8.1.4), encoded by 1256211_._3_._peg_._1220.

Drug metabolism - other enzymes
- PRPP + 5-FU <-> PPi + 5-Fluorouridine monophosphate in the cytosol. 5-fluorouridine monophosphate:diphosphate phospho-alpha-D-ribosyl-transferase (EC 2.4.2.10), encoded by 1256211_._3_._peg_._977.
- H2O + H+ + 5'-Deoxy-5-fluorocytidine <-> NH3 + Doxifluridine in the cytosol. 5'-deoxy-5-fluorocytidine aminohydrolase (EC 3.5.4.5), encoded by 1256211_._3_._peg_._1485.

C5-Branched dibasic acid metabolism
- CO2 + 2-Oxobutyrate <-> H+ + Methyloxaloacetate in the cytosol. methyloxaloacetate carboxy-lyase (2-oxobutanoate-forming) (EC 4.1.1.3), encoded by 1256211_._3_._peg_._755.

Tyrosine metabolism
- O2 + 2 p-hydroxyphenylpyruvate <-> 2 CO2 + 2 4-Hydroxyphenylacetate in the cytosol. 4-Hydroxyphenylpyruvate:oxygen oxidoreductase (decarboxylating) (EC 1.2.3.13), encoded by 1256211_._3_._peg_._2058 or 1256211_._3_._peg_._528.
- NAD + 3,4-Dihydroxyphenylethyleneglycol <-> NADH + H+ + 3,4-Dihydroxymandelaldehyde in the cytosol. 3,4-Dihydroxyphenylethyleneglycol:NAD+ oxidoreductase (EC 1.1.1.1), encoded by 1256211_._3_._peg_._2358 or 1256211_._3_._peg_._239.

sedoheptulose bisphosphate bypass
- ATP + Sedoheptulose7-phosphate <-> ADP + H+ + Sedoheptulose 1,7-bisphosphate in the cytosol. ATP:Sedoheptulose 7-phosphate 1-phosphotransferase (EC 2.7.1.11), encoded by 1256211_._3_._peg_._2825 or 1256211_._3_._peg_._2570.

pentose phosphate pathway (oxidative branch) I
- NADP + D-glucose-6-phosphate <-> NADPH + H+ + 6-phospho-D-glucono-1-5-lactone in the cytosol. D-glucose-6-phosphate:NADP+ 1-oxidoreductase (EC 1.1.1.363, 1.1.1.49), encoded by 1256211_._3_._peg_._235 or 1256211_._3_._peg_._236.

2'-deoxymugineic acid phytosiderophore biosynthesis
- 3 S-Adenosyl-L-methionine <-> 4 H+ + 3 5-Methylthioadenosine + Nicotianamine in the cytosol. S-adenosyl-L-methionine:S-adenosyl-L-methionine 3-amino-3-carboxypropyltransferase (EC 2.5.1.43), encoded by 1256211_._3_._peg_._112.

superpathway of pentose and pentitol degradation
- D-Arabinonate <-> H2O + 2-Dehydro-3-deoxy-D-xylonate in the cytosol. D-Arabinonate hydro-lyase (EC 4.2.1.5), encoded by 1256211_._3_._peg_._989.

Benzoate degradation
- H2O + NAD + CO2 + Quinol -> NADH + O2 + 2 H+ + 4-Hydroxybenzoate in the cytosol. 4-hydroxybenzoate,NADH:oxygen oxidoreductase (1-hydroxylating, decarboxylating) (EC 1.14.13.64), no gene assigned.

superpathway of chorismate metabolism
- 1-4-Dihydroxy-2-naphthoate + Farnesylfarnesylgeraniol -> CO2 + PPi + 2-Demethylmenaquinol 8 in the cytosol. 1,4-dihydroxy-2-naphthoate octaprenyltransferase (EC 2.5.1.74), no gene assigned.
- S-Adenosyl-L-methionine + 2-Demethylmenaquinol 8 -> S-Adenosyl-homocysteine + H+ + Menaquinol 8 in the cytosol. S-adenosylmethione:2-demthylmenaquinole methyltransferase (menaquinone 8) (EC 2.1.1.163), no gene assigned.

poly(ribitol phosphate) wall teichoic acid biosynthesis I (B. subtilis)
- UDP-N-acetyl-D-mannosamine + Undecaprenyl diphospho N-acetyl-glucosamine -> UDP + N-Acetyl-beta-D-mannosaminyl-1,4-N-acetyl-D- glucosaminyldiphosphoundecaprenol in the cytosol. UDP-N-acetyl-D-mannosamine:N-acetyl-beta-D-glucosaminyldiphosphoundecaprenol beta-1,4-N-acetylmannosaminyltransferase (EC 2.4.1.187), no gene assigned.

enterobacterial common antigen biosynthesis
- UDP-N-acetylglucosamine + Undecaprenylphosphate -> UMP + Undecaprenyl diphospho N-acetyl-glucosamine in the cytosol. UDP-N-acetyl-D-glucosamine:undecaprenyl-phosphate N-acetyl-D-glucosamine phosphotransferase (EC 2.7.8.33), no gene assigned.